L-aspartate degradation II (aerobic) in an organism or community that the file does not name
Subsystem of GCF_000203855.3_ASM20385v3_genomic (zimmmermann-kogadeeva-group/GEMsembler), a genome-scale metabolic model of an organism or community that the file does not name. It holds 4 reactions and 3 genes.

reaction | equation | compartment | EC | gene rule | PMID
L-Glutamate:ammonia ligase (ADP-forming) | ATP + NH3 + L-Glutamate -> Phosphate + H+ + ADP + L-Glutamine | cytosol | 6.3.1.2 | NC_004567.2_1443568_1444887 | -
L-Aspartate ammonia-lyase | L-Aspartate -> NH3 + Fumarate | cytosol | 4.3.1.1 | NC_004567.2_2525216_2523858 or NC_004567.2_1009362_1010720 | -
glutamine synthetase, putative | ATP + NH3 + Undecaprenyl-diphospho-N-acetylmuramoyl-(N-acetylglucosamine)-L-alanyl-D-glutamyl-L-lysyl-D-alanyl-D-alanine -> Phosphate + H+ + ADP + Undecaprenyl-diphospho-N-acetylmuramoyl-(N-acetylglucosamine)-L-alanyl-D-glutaminyl-L-lysyl-D-alanyl-D-alanine | cytosol | 6.3.1.2 | NC_004567.2_1443568_1444887 | -
glutamine synthetase, putative | ATP + NH3 + Undecaprenyl-diphospho-N-acetylmuramoyl--N-acetylglucosamine-L-ala-D-glu-meso-2-6-diaminopimeloyl-D-ala-D-ala -> Phosphate + H+ + ADP + Undecaprenyl-diphospho-N-acetylmuramoyl-(N-acetylglucosamine)-L-alanyl-D-glutaminyl-meso-2,6-diaminopimeloyl-D-alanyl-D-alanine | cytosol | 6.3.1.2 | NC_004567.2_1443568_1444887 | -

Genes: NC_004567.2_1443568_1444887, NC_004567.2_2525216_2523858, NC_004567.2_1009362_1010720